Francisella_tularensis_subsp._tularensis_Schu_4_SEED_model (yw595/SEED): Isoleucine degradation
Organism: Francisella tularensis subsp. tularensis SCHU S4
5 reactions and 4 genes.

- 2-Oxoglutarate + L-Isoleucine <-> L-Glutamate + 3MOP in the cytosol. L-Isoleucine:2-oxoglutarate aminotransferase (EC 2.6.1.42), encoded by peg.689.
- 2-methyl-3-hydroxy-butyryl-CoA <-> H2O + Tiglyl-CoA in the cytosol. (2S,3S)-3-Hydroxy-2-methylbutanoyl-CoA hydro-liase (EC 4.2.1.17), encoded by peg.1237.
- NAD + 2-methyl-3-hydroxy-butyryl-CoA <-> NADH + H+ + 2-Methylacetoacetyl-CoA in the cytosol. (2S,3S)-3-hydroxy-2-methylbutanoyl-CoA:NAD+ oxidoreductase (EC 1.1.1.35), encoded by peg.1237.
- Acetyl-CoA + Propionyl-CoA <-> CoA + 2-Methylacetoacetyl-CoA in the cytosol. Propanoyl-CoA:acetyl-CoA C-acyltransferase (EC 2.3.1.16), encoded by peg.1238.
- O2 + 2 2-Methylbutyryl-CoA -> 2 H2O + 2 Tiglyl-CoA in the cytosol. (S)-2-methylbutanoyl-CoA:oxygen 2,3-oxidoreductase (EC 1.3.99.2), encoded by peg.1236.

Genes: peg.689, peg.1237, peg.1238, peg.1236